One subsystem of AGORA2 Streptococcus mutans 5SM3, a genome-scale metabolic model of Streptococcus mutans 5SM3, version 2.01: 5 reactions and 2 genes.

- CMP-N-acetyl-beta-neuraminate(2-) + ganglioside GM1 ⇌ CMP + GD1b + proton in the cytosol. GD1b synthase, encoded by SMU50_RS01330.
- N-Acetyl-D-galactosaminyl-1,4-beta-N-acetylneuraminyl-2,3-alpha-D- galactosyl-1,4-beta-D-glucosylceramide + CMP-N-acetyl-beta-neuraminate(2-) ⇌ CMP + GD2 + proton in the cytosol. GD2 synthase, encoded by SMU50_RS01330.
- CMP-N-acetyl-beta-neuraminate(2-) + GT1a ⇌ CMP + GQ1 + proton in the cytosol. GQ1 synthase, encoded by SMU50_RS01330.
- CMP-N-acetyl-beta-neuraminate(2-) + N-acetylneuraminosyl-D-galactosyl-N-acetyl-D-galactosaminyl-(N-acetylneuraminosyl)-D-galactosyl-D-glucosylceramide dianion ⇌ CMP + GT1b + proton in the cytosol. GT1b synthase, encoded by SMU50_RS01330.
- GT1b + Water → N-acetylneuraminate + GD1b in the cytosol. Sialidase, Cytosol (Neu2), encoded by SMU50_RS07380.

Subsystem: O-glycan degradation